filtered-Reactions.tbl (DriesClose/Validation-PaRMMoSaHN): TCA cycle V (2-oxoglutarate synthase)
Organism: an organism or community that the file does not name
22 reactions and 6 genes.

1. acetyl-CoA:oxaloacetate C-acetyltransferase (thioester-hydrolysing), EC 2.3.3.3, 2.3.3.16, 2.3.3.1, 4.1.3.7
   H2O + Acetyl-CoA + Oxaloacetate → H+ + CoA + Citrate  (cytosol)
   Genes: KDHFCO_06730 or KDHFCO_06735
   KEGG R00351; MetaNetX MNXR96920

2. citrate hydroxymutase, EC 4.2.1.3, 4.2.1.4
   Citrate ⇌ Isocitrate  (cytosol)
   Genes: KDHFCO_03380
   KEGG R01324; MetaNetX MNXR95384

3. Isocitrate:NADP+ oxidoreductase (decarboxylating), EC 1.1.1.42
   NADP + Isocitrate → CO2 + 2-Oxoglutarate + NADPH  (cytosol)
   Genes: KDHFCO_03385
   KEGG R00267; MetaNetX MNXR100781

4. Isocitrate:NADP+ oxidoreductase (decarboxylating), EC 1.1.1.42
   NADP + Isocitrate ⇌ H+ + NADPH + Oxalosuccinate  (cytosol)
   Genes: KDHFCO_03385
   KEGG R01899; MetaNetX MNXR105340

5. oxalosuccinate carboxy-lyase (2-oxoglutarate-forming), EC 1.1.1.42
   H+ + Oxalosuccinate → CO2 + 2-Oxoglutarate  (cytosol)
   Genes: KDHFCO_03385
   KEGG R00268; MetaNetX MNXR105305

6. Isocitrate:NADP+ oxidoreductase, EC 1.1.1.42
   NADP + D-threo-Isocitric acid ⇌ H+ + NADPH + Oxalosuccinate  (cytosol)
   Genes: KDHFCO_03385

7. Isocitrate:NADP+ oxidoreductase, EC 1.1.1.42
   NADP + D-erythro-Isocitric acid ⇌ H+ + NADPH + Oxalosuccinate  (cytosol)
   Genes: KDHFCO_03385

8. isocitrate hydro-lyase (cis-aconitate-forming), EC 4.2.1.3, 4.2.1.4
   Isocitrate ⇌ H2O + cis-Aconitate  (cytosol)
   Genes: KDHFCO_03380
   KEGG R01900; MetaNetX MNXR95387

9. citrate hydro-lyase (cis-aconitate-forming), EC 4.2.1.3, 4.2.1.4
   Citrate ⇌ H2O + cis-Aconitate  (cytosol)
   Genes: KDHFCO_03380
   KEGG R01325; MetaNetX MNXR95386

10. isocitrate hydro-lyase (cis-aconitate-forming), EC 4.2.1.3, 4.2.1.4
   D-threo-Isocitric acid ⇌ H2O + cis-Aconitate  (cytosol)
   Genes: KDHFCO_03380

11. isocitrate hydro-lyase (cis-aconitate-forming), EC 4.2.1.3, 4.2.1.4
   D-erythro-Isocitric acid ⇌ H2O + cis-Aconitate  (cytosol)
   Genes: KDHFCO_03380

12. citrate hydroxymutase, EC 4.2.1.3, 4.2.1.4
   Citrate ⇌ D-threo-Isocitric acid  (cytosol)
   Genes: KDHFCO_03380

13. Isocitrate:NADP+ oxidoreductase (decarboxylating), EC 1.1.1.42
   NADP + D-threo-Isocitric acid → CO2 + 2-Oxoglutarate + NADPH  (cytosol)
   Genes: KDHFCO_03385

14. citrate hydroxymutase, EC 4.2.1.3, 4.2.1.4
   Citrate ⇌ D-erythro-Isocitric acid  (cytosol)
   Genes: KDHFCO_03380

15. Isocitrate:NADP+ oxidoreductase (decarboxylating), EC 1.1.1.42
   NADP + D-erythro-Isocitric acid → CO2 + 2-Oxoglutarate + NADPH  (cytosol)
   Genes: KDHFCO_03385

16. (S)-malate hydro-lyase (fumarate-forming), EC 4.2.1.2
   L-Malate ⇌ H2O + Fumarate  (cytosol)
   KEGG R01082; MetaNetX MNXR99705

17. fumarate reductase, EC 1.3.5.1
   Fumarate + Menaquinol 8 → Succinate + Menaquinone 8  (cytosol)
   Genes: KDHFCO_02040 and KDHFCO_07510

18. fumarate reductase complex (i.e. FRD, involved in anaerobic respiration, repressed in aerobic respiration), EC 1.3.5.1
   Succinate + Ubiquinone-8 → Fumarate + Ubiquinol-8  (cytosol)

19. fumarate reductase, EC 1.3.5.1
   Fumarate + 2-Demethylmenaquinol 8 → Succinate + 2-Demethylmenaquinone 8  (cytosol)
   Genes: KDHFCO_02040 and KDHFCO_07510

20. Succinic dehydrogenase, EC 1.3.5.1
   Succinate + Ubiquinone-6 → Fumarate + Ubiquinol-6  (cytosol)

21. succinate dehydrogenase (menaquinol 7:0 proton), EC 1.3.5.1
   Fumarate [cytosol] + mql7 [extracellular space] ⇌ Succinate [cytosol] + Menaquinone 7 [extracellular space]
   Genes: KDHFCO_02040 and KDHFCO_07510

22. succinate dehydrogenase (methylmenaquinol 7: 0proton), EC 1.3.5.1
   Fumarate [cytosol] + methymenaquinol 7 [extracellular space] → Succinate [cytosol] + methylmenaquinone 7 [extracellular space]
   Genes: KDHFCO_02040 and KDHFCO_07510